Tetrahydrobiopterin metabolism in Staphylococcus aureus M1092
Subsystem of AGORA2 Staphylococcus aureus M1092, a genome-scale metabolic model of Staphylococcus aureus M1092, version 2.01. It holds 3 reactions and 2 genes.

1. 6, 7-Dihydropteridine Reductase, EC 1.5.1.34
   6,7-dihydrobiopterin + H+ + NADH → NAD+ + 5,6,7,8-tetrahydrobiopterin  (cytosol)
   Genes: U5M_RS06420

2. GTP Cyclohydrolase I, EC 3.5.4.16
   GTP + H2O → 7,8-dihydroneopterin 3-triphosphate(4-) + Formate + H+  (cytosol)
   Genes: 1158466.3.1182_2.peg

3. NADPH:6, 7-Dihydropteridine Oxidoreductase Ec:1.5.1.34
   6,7-dihydrobiopterin + H+ + NADPH → NADP+ + 5,6,7,8-tetrahydrobiopterin  (cytosol)
   Genes: U5M_RS06420